E. coli iJR904 (bioasp/meneco-pp): Oxidative Phosphorylation
Organism: an organism or community that the file does not name
38 reactions.
The model file names no subsystems; reactions are grouped by the subsystem or pathway that their identifiers have in BiGG, VMH, KEGG or MetaCyc, so a group may be only a fragment of its pathway.

1. Gamma-butyrobetainyl-CoA: carnitine CoA transferase (CRNBTCT), EC 2.8.3.21
   Gamma-butyrobetainyl-CoA + L-Carnitine ⇌ Gamma-butyrobetaine + L-Carnitinyl-CoA  (cytosol)

2. Carnitine-CoA racemase (CRNCAR), EC 5.1.1
   L-Carnitinyl-CoA ⇌ D-carnitinyl-CoA  (cytosol)

3. Crotonobetainyl-CoA: carnitine CoA transferase (CRNCBCT), EC 2.8.3.21
   L-Carnitine + Crotonobetainyl-CoA ⇌ Crotonobetaine + L-Carnitinyl-CoA  (cytosol)

4. Carnityl-CoA dehydratse (CRNCDH), EC 4.2.1.149
   L-Carnitinyl-CoA ⇌ H2O + Crotonobetainyl-CoA  (cytosol)

5. Crotonobetaine-CoA Ligase (CTBTCAL2)
   ATP C10H12N5O13P3 + CoA + Crotonobetaine → ADP C10H12N5O10P2 + Phosphate + Crotonobetainyl-CoA  (cytosol)

6. Carnitine-CoA Ligase (CRNCAL2)
   ATP C10H12N5O13P3 + CoA + L-Carnitine → ADP C10H12N5O10P2 + L-Carnitinyl-CoA + Phosphate  (cytosol)

7. Cytochrome oxidase bd (ubiquinol-8: 2 protons) (periplasm) (CYTBDpp)
   2 H+ [cytosol] + 0.5 O2 [cytosol] + Ubiquinol-8 [cytosol] → H2O [cytosol] + Ubiquinone-8 [cytosol] + 2 H+ [periplasm]

8. Formate dehydrogenase (quinone-8) (periplasm) (FDH4pp)
   Formate [periplasm] + 2 H+ [cytosol] + Ubiquinone-8 [cytosol] → CO2 [cytosol] + Ubiquinol-8 [cytosol] + H+ [periplasm]

9. Glycerol-3-phosphate dehydrogenase (ubiquinone-8) (G3PD5)
   Glycerol 3-phosphate + Ubiquinone-8 → Dihydroxyacetone phosphate + Ubiquinol-8  (cytosol)

10. Glucose dehydrogenase (ubiquinone-8 as acceptor) (periplasm) (GLCDpp)
   glc-D [periplasm] + H2O [periplasm] + Ubiquinone-8 [cytosol] → D-Gluconate [periplasm] + Ubiquinol-8 [cytosol] + H+ [periplasm]

11. Hydrogenase (ubiquinone-8: 2 protons) (periplasm) (HYD1pp)
   Hydrogen [cytosol] + 2 H+ [cytosol] + Ubiquinone-8 [cytosol] → Ubiquinol-8 [cytosol] + 2 H+ [periplasm]

12. D-lactate dehydrogenase (LDH_D2)
   lac-D + Ubiquinone-8 → Pyruvate + Ubiquinol-8  (cytosol)

13. Pyruvate oxidase (POX)
   H2O + Pyruvate + Ubiquinone-8 → CO2 + Acetate + Ubiquinol-8  (cytosol)

14. NADH dehydrogenase (ubiquinone-8 & 3 protons) (periplasm) (NADH16pp), EC 1.6.5.3
   4 H+ [cytosol] + NADH [cytosol] + Ubiquinone-8 [cytosol] → NAD+ [cytosol] + Ubiquinol-8 [cytosol] + 3 H+ [periplasm]

15. NADH dehydrogenase (ubiquinone-8 ) (NADH5)
   H+ + NADH + Ubiquinone-8 → NAD+ + Ubiquinol-8  (cytosol)

16. NAD transhydrogenase (NADTRHD), EC 1.6.1.1, 1.6.1.2, 1.6.1.3
   NAD+ + NADPH → NADP+ + NADH  (cytosol)

17. Nitrate reductase (Ubiquinol-8) (periplasm) (NO3R1pp)
   2 H+ [cytosol] + Nitrate [cytosol] + Ubiquinol-8 [cytosol] → Nitrite [cytosol] + H2O [cytosol] + Ubiquinone-8 [cytosol] + 2 H+ [periplasm]

18. Quinol monooxygenase (Ubiquinol-8) (QMO2)
   2 O2 + Ubiquinol-8 → 2 H+ + 2 Superoxide anion + Ubiquinone-8  (cytosol)

19. Succinate dehydrogenase (irreversible) (SUCDi)
   Ubiquinone-8 + Succinate → Fumarate + Ubiquinol-8  (cytosol)

20. Thioredoxin reductase (NADPH) (TRDR), EC 1.6.4.5, 1.8.1.9
   H+ + NADPH + Oxidized thioredoxin → NADP+ + Reduced thioredoxin  (cytosol)

21. Cytochrome oxidase bd (menaquinol-8: 2 protons) (periplasm) (CYTBD2pp)
   2 H+ [cytosol] + Menaquinol 8 [cytosol] + 0.5 O2 [cytosol] → Menaquinone 8 [cytosol] + H2O [cytosol] + 2 H+ [periplasm]

22. Glycerol-3-phosphate dehydrogenase (menaquinone-8) (G3PD6)
   Glycerol 3-phosphate + Menaquinone 8 → Menaquinol 8 + Dihydroxyacetone phosphate  (cytosol)

23. Dimethyl sulfoxide reductase (Menaquinol 8) (DMSOR1)
   Dimethyl sulfoxide + Menaquinol 8 → Dimethyl sulfide + Menaquinone 8 + H2O  (cytosol)

24. Hydrogenase (menaquinone8: 2 protons) (periplasm) (HYD2pp)
   Hydrogen [cytosol] + 2 H+ [cytosol] + Menaquinone 8 [cytosol] → Menaquinol 8 [cytosol] + 2 H+ [periplasm]

25. Dimethyl sulfoxide reductase (Menaquinol 8) (periplasm) (DMSOR1pp)
   Dimethyl sulfoxide [periplasm] + Menaquinol 8 [cytosol] → Dimethyl sulfide [periplasm] + Menaquinone 8 [cytosol] + H2O [periplasm]

26. L-Lactate dehydrogenase (menaquinone) (L_LACD3), EC 1.1.2.3
   lac-L + Menaquinone 8 → Pyruvate + Menaquinol 8  (cytosol)

27. Nitrate reductase (Menaquinol-8) (periplasm) (NO3R2pp)
   2 H+ [cytosol] + Menaquinol 8 [cytosol] + Nitrate [cytosol] → Nitrite [cytosol] + Menaquinone 8 [cytosol] + H2O [cytosol] + 2 H+ [periplasm]

28. NADH dehydrogenase (menaquinone-8 & 3 protons) (periplasm) (NADH17pp), EC 1.6.5.3
   4 H+ [cytosol] + Menaquinone 8 [cytosol] + NADH [cytosol] → Menaquinol 8 [cytosol] + NAD+ [cytosol] + 3 H+ [periplasm]

29. Trimethylamine N-oxide reductase (menaquinol 8) (periplasm) (TMAOR1pp)
   H+ [periplasm] + Menaquinol 8 [cytosol] + Trimethylamine N-oxide [periplasm] → Menaquinone 8 [cytosol] + Trimethylamine [periplasm] + H2O [periplasm]

30. NADPH Quinone Reductase (Menaquinone-8) (NADPHQR3)
   H+ + Menaquinone 8 + NADPH → NADP+ + Menaquinol 8  (cytosol)

31. Dimethyl sulfoxide reductase (Demethylmenaquinol 8) (DMSOR2)
   2-Demethylmenaquinol 8 + Dimethyl sulfoxide → Dimethyl sulfide + H2O + 2-Demethylmenaquinone 8  (cytosol)

32. Glycerol-3-phosphate dehydrogenase (demethylmenaquinone-8) (G3PD7), EC 1.1.99.5
   2-Demethylmenaquinone 8 + Glycerol 3-phosphate → 2-Demethylmenaquinol 8 + Dihydroxyacetone phosphate  (cytosol)

33. Dimethyl sulfoxide reductase (Demethylmenaquinol 8) (periplasm) (DMSOR2pp)
   2-Demethylmenaquinol 8 [cytosol] + Dimethyl sulfoxide [periplasm] → Dimethyl sulfide [periplasm] + 2-Demethylmenaquinone 8 [cytosol] + H2O [periplasm]

34. Hydrogenase (Demethylmenaquinone-8: 2 protons) (periplasm) (HYD3pp), EC 1.18.99.1
   2-Demethylmenaquinone 8 [cytosol] + Hydrogen [cytosol] + 2 H+ [cytosol] → 2-Demethylmenaquinol 8 [cytosol] + 2 H+ [periplasm]

35. Trimethylamine N-oxide reductase (demethylmenaquinol 8) (TMAOR2)
   2-Demethylmenaquinol 8 + H+ + Trimethylamine N-oxide → H2O + Trimethylamine + 2-Demethylmenaquinone 8  (cytosol)

36. NADH dehydrogenase (demethylmenaquinone-8 & 0 protons) (NADH9)
   2-Demethylmenaquinone 8 + H+ + NADH → 2-Demethylmenaquinol 8 + NAD+  (cytosol)

37. Trimethylamine N-oxide reductase (demethylmenaquinol 8) (periplasm) (TMAOR2pp)
   2-Demethylmenaquinol 8 [cytosol] + H+ [periplasm] + Trimethylamine N-oxide [periplasm] → Trimethylamine [periplasm] + 2-Demethylmenaquinone 8 [cytosol] + H2O [periplasm]

38. NADPH Quinone Reductase (2-Demethylmenaquinone-8) (NADPHQR4)
   2-Demethylmenaquinone 8 + H+ + NADPH → 2-Demethylmenaquinol 8 + NADP+  (cytosol)